Pathway: Biosynthesis of various siderophores - Granulibacter bethesdensis CGDNIH2
KEGG pathway gbh00975
Organism: Granulibacter bethesdensis CGDNIH2 (Prokaryotes > Bacteria > Alphaproteobacteria > Granulibacter)
Projected from a reference pathway through KEGG orthologs, so not all of it need apply to this organism.
Only part of this genome's gene assignments is listed here.
Class: Metabolism > Biosynthesis of other secondary metabolites

[Aerobactin biosynthesis, lysine => aerobactin (module M00918, partly present)]
1. L-Lysine => N6-Hydroxy-L-lysine. L-Lysine + Oxygen + NADPH + H+ <=> N6-Hydroxy-L-lysine + NADP+ + H2O (R00448, EC 1.14.13.59). Catalysed by lysine N6-hydroxylase: GbCGDNIH2_2375.
2. N6-Hydroxy-L-lysine => N6-Acetyl-N6-hydroxy-L-lysine. Acetyl-CoA + N6-Hydroxy-L-lysine <=> CoA + N6-Acetyl-N6-hydroxy-L-lysine (R03168, EC 2.3.1.102). Catalysed by acetyl CoA:N6-hydroxylysine acetyl transferase: GbCGDNIH2_2377.
3. N6-Acetyl-N6-hydroxy-L-lysine + Citrate => N2-Citryl-N6-acetyl-N6-hydroxy-L-lysine. Reaction R10090.
4. N2-Citryl-N6-acetyl-N6-hydroxy-L-lysine => Aerobactin. N2-Citryl-N6-acetyl-N6-hydroxy-L-lysine + N6-Acetyl-N6-hydroxy-L-lysine + ATP <=> Aerobactin + AMP + Diphosphate (R10091, EC 6.3.2.39). Catalysed by aerobactin synthase: GbCGDNIH2_2376.
